Tryptophan metabolism - Shewanella sp. ANA-3
KEGG pathway shn00380
Organism: Shewanella sp. ANA-3 (Prokaryotes > Bacteria > other Gammaproteobacteria > Shewanella)
Projected from a reference pathway through KEGG orthologs, so not all of it need apply to this organism.
Class: Metabolism > Amino acid metabolism

[Reactions]
3-Hydroxy-L-kynurenine => 3-Hydroxyanthranilate. 3-Hydroxy-L-kynurenine + H2O <=> 3-Hydroxyanthranilate + L-Alanine (R02668, EC 3.7.1.3). Catalysed by kynureninase: Shewana3_0295.
3-Hydroxyanthranilate => Cinnavalininate. 2 3-Hydroxyanthranilate + 4 Oxygen <=> Cinnavalininate + 2 Superoxide + 2 Hydrogen peroxide + 2 H+ (R02670, EC 1.11.1.21, 1.11.1.6). Catalysed by catalase: Shewana3_0908, Shewana3_2683; catalase-peroxidase: Shewana3_3549, Shewana3_0306.
(Indol-3-yl)acetamide => Indole-3-acetate. (Indol-3-yl)acetamide + H2O <=> Indole-3-acetate + Ammonia (R03096, EC 3.5.1.4). Catalysed by amidase: Shewana3_3464.
L-Formylkynurenine => Formylanthranilate. L-Formylkynurenine + H2O <=> Formylanthranilate + L-Alanine (R03936, EC 3.7.1.3). Catalysed by kynureninase: Shewana3_0295.
L-Kynurenine => Anthranilate. L-Kynurenine + H2O <=> Anthranilate + L-Alanine (R00987, EC 3.7.1.3). Catalysed by kynureninase: Shewana3_0295.
2-Oxoadipate => Glutaryl-CoA. 2-Oxoadipate + CoA + NAD+ <=> Glutaryl-CoA + CO2 + NADH + H+ (R01933, EC 1.2.1.-). Catalysed by dihydrolipoyl dehydrogenase: Shewana3_0428; 2-oxoglutarate dehydrogenase E2 component (dihydrolipoamide succinyltransferase): Shewana3_1711.
Crotonoyl-CoA => (S)-3-Hydroxybutanoyl-CoA. (S)-3-Hydroxybutanoyl-CoA <=> Crotonoyl-CoA + H2O (R03026, EC 4.2.1.17). Catalysed by 3-hydroxyacyl-CoA dehydrogenase / enoyl-CoA hydratase / 3-hydroxybutyryl-CoA epimerase: Shewana3_1461; 3-hydroxyacyl-CoA dehydrogenase / enoyl-CoA hydratase / 3-hydroxybutyryl-CoA epimerase / enoyl-CoA isomerase: Shewana3_0024.
(S)-3-Hydroxybutanoyl-CoA => Acetoacetyl-CoA. (S)-3-Hydroxybutanoyl-CoA + NAD+ <=> Acetoacetyl-CoA + NADH + H+ (R01975, EC 1.1.1.35). Catalysed by 3-hydroxyacyl-CoA dehydrogenase / enoyl-CoA hydratase / 3-hydroxybutyryl-CoA epimerase: Shewana3_1461; 3-hydroxyacyl-CoA dehydrogenase / enoyl-CoA hydratase / 3-hydroxybutyryl-CoA epimerase / enoyl-CoA isomerase: Shewana3_0024.
Acetoacetyl-CoA => Acetyl-CoA. 2 Acetyl-CoA <=> CoA + Acetoacetyl-CoA (R00238, EC 2.3.1.9). Catalysed by acetyl-CoA C-acetyltransferase: Shewana3_2771.
